Cardiolipin Biosynthesis CL(20:4(5Z,8Z,11Z,14Z)/16:0/18:0/14:0) (SMP0233490)

Organism: Homo sapiens
Category: Metabolite Pathway / Metabolic

Description
Cardiolipin (CL) is an important component of the inner mitochondrial membrane where it constitutes about 20% of the total lipid composition. It is essential for the optimal function of numerous enzymes that are involved in mitochondrial energy metabolism (Wikipedia). Cardiolipin biosynthesis occurs mainly in the mitochondria, but there also exists an alternative synthesis route for CDP-diacylglycerol that takes place in the endoplasmic reticulum. This second route may supplement this pathway. All membrane-localized enzymes are coloured dark green in the image. First, dihydroxyacetone phosphate (or glycerone phosphate) from glycolysis is used by the cytosolic enzyme glycerol-3-phosphate dehydrogenase [NAD(+)] to synthesize sn-glycerol 3-phosphate. Second, the mitochondrial outer membrane enzyme glycerol-3-phosphate acyltransferase esterifies an acyl-group to the sn-1 position of sn-glycerol 3-phosphate to form 1-acyl-sn-glycerol 3-phosphate (lysophosphatidic acid or LPA). Third, the enzyme 1-acyl-sn-glycerol-3-phosphate acyltransferase converts LPA into phosphatidic acid (PA or 1,2-diacyl-sn-glycerol 3-phosphate) by esterifying an acyl-group to the sn-2 position of the glycerol backbone. PA is then transferred to the inner mitochondrial membrane to continue cardiolipin synthesis. Fourth, magnesium-dependent phosphatidate cytidylyltransferase catalyzes the conversion of PA into CDP-diacylglycerol. Fifth, CDP-diacylglycerol--glycerol-3-phosphate 3-phosphatidyltransferase synthesizes phosphatidylglycerophosphate (PGP). Sixth, phosphatidylglycerophosphatase and protein-tyrosine phosphatase dephosphorylates PGP to form phosphatidylglycerol (PG). Last, cardiolipin synthase catalyzes the synthesis of cardiolipin by transferring a phosphatidyl group from a second CDP-diacylglycerol to PG. It requires a divalent metal cation cofactor.

Proteins
Glycerol-3-phosphate dehydrogenase [NAD(+)], cytoplasmic (GPD1, P21695); 1-Acyl-sn-glycerol-3-phosphate acyltransferase epsilon (AGPAT5, Q9NUQ2); Phosphatidate cytidylyltransferase 2 (CDS2, O95674); CDP-diacylglycerol--glycerol-3-phosphate 3-phosphatidyltransferase, mitochondrial (PGS1, Q32NB8); Phosphatidylglycerophosphatase and protein-tyrosine phosphatase 1 (PTPMT1, Q8WUK0); Cardiolipin synthase (CRLS1, Q9UJA2); Glycerol-3-phosphate acyltransferase

Genes in the diagram
GPAM

Metabolites
Arachidonyl-CoA; CDP-DG(18:0/14:0); CDP-DG(20:4(5Z,8Z,11Z,14Z)/16:0); Coenzyme A; Cytidine monophosphate; Cytidine triphosphate; Dihydroxyacetone phosphate; Glycerol 3-phosphate; Hydrogen Ion; LysoPA(20:4(5Z,8Z,11Z,14Z)/0:0); NAD; NADH; PA(20:4(5Z,8Z,11Z,14Z)/16:0); PG(16:0/16:0); PGP(20:4(5Z,8Z,11Z,14Z)/16:0); Phosphate; Pyrophosphate; Water

Reactions among these elements
1. Cytidine triphosphate + PA(20:4(5Z,8Z,11Z,14Z)/16:0) => Pyrophosphate + CDP-DG(20:4(5Z,8Z,11Z,14Z)/16:0); enzyme: Phosphatidate cytidylyltransferase 2 (CDS2)
2. Dihydroxyacetone phosphate + NADH => Glycerol 3-phosphate + NAD; enzyme: Glycerol-3-phosphate dehydrogenase [NAD(+)], cytoplasmic (GPD1)
3. CDP-DG(20:4(5Z,8Z,11Z,14Z)/16:0) + Glycerol 3-phosphate => PGP(20:4(5Z,8Z,11Z,14Z)/16:0) + Cytidine monophosphate; enzyme: CDP-diacylglycerol--glycerol-3-phosphate 3-phosphatidyltransferase, mitochondrial (PGS1)
4. Arachidonyl-CoA + Glycerol 3-phosphate => Coenzyme A + LysoPA(20:4(5Z,8Z,11Z,14Z)/0:0); enzyme: Glycerol-3-phosphate acyltransferase (GPAM)

References
PMID 16678169, PMID 21173190, PMID 22409430, PMID 16460752, PMID 24549054, PMID 7772607, PMID 14702039, PMID 17974005